A KEGG organism pathway
Organism: Lachnospiraceae bacterium oral taxon 500 (Prokaryotes > Bacteria > Clostridia > unclassified Lachnospiraceae)
The steps and any description are KEGG's general ones. This genome's genes are matched to them by orthology.

Genes:
  C3V36_12390: DNA-directed RNA polymerase subunit beta [K03043; EC 2.7.7.6]
  rpoC (C3V36_12385): DNA-directed RNA polymerase subunit beta' [K03046; EC 2.7.7.6]
  C3V36_12650: DNA-directed RNA polymerase subunit alpha [K03040; EC 2.7.7.6]
  rpoZ (C3V36_10570): DNA-directed RNA polymerase subunit omega [K03060; EC 2.7.7.6]

The pathway described above: RNA polymerase - Lachnospiraceae bacterium oral taxon 500
KEGG pathway lbw03020
Class: Genetic Information Processing > Transcription
